Chlorocyclohexane and chlorobenzene degradation in Chlamydia pneumoniae J138
Subsystem of 138677.3 (emmamglass/Bacterial_Pathogens_GENRE_Database), a genome-scale metabolic model of Chlamydia pneumoniae J138. It holds 4 reactions and 1 gene.
The model file names no subsystems; reactions are grouped by the subsystem or pathway that their identifiers have in BiGG, VMH, KEGG or MetaCyc, so a group may be only a fragment of its pathway.
Gene identifiers with a prefix, such as dia:Dtpsy_1592, appear to be sequence matches in KEGG and can belong to other species.

1. 1,3,4,6-Tetrachloro-1,4-cyclohexadiene chlorohydrolase (rxn20040_c), EC 3.8.1.5
   1,3,4,6-Tetrachloro-1,4-cyclohexadiene + H2O ⇌ H+ + Cl- + 2,4,5-Trichloro-2,5-cyclohexadiene-1-ol  (cytosol)
   Genes: dia:Dtpsy_1592

2. LINB2-RXN (rxn20041_c), EC 3.8.1.5
   2,4,5-Trichloro-2,5-cyclohexadiene-1-ol + H2O ⇌ Cl- + 2,5-Dichloro-2,5-cyclohexadiene-1,4-diol + H+  (cytosol)
   Genes: dia:Dtpsy_1592

3. beta-hexachlorocyclohexane halidohydrolase (rxn07484_c), EC 3.8.1.5
   beta-BHC + H2O ⇌ beta-2,3,4,5,6-Pentachlorocyclohexanol + H+ + Cl-  (cytosol)
   Genes: dia:Dtpsy_1592

4. beta-2,3,4,5,6-Pentachlorocyclohexanol halidohydrolase (rxn07485_c), EC 3.8.1.5
   H2O + beta-2,3,4,5,6-Pentachlorocyclohexanol ⇌ beta-2,3,5,6-Tetrachloro-1,4-cyclohexanediol + H+ + Cl-  (cytosol)
   Genes: dia:Dtpsy_1592